One subsystem of EMBL GEMs Polyangium brachysporum DSM 7029, a genome-scale metabolic model of Polyangium brachysporum DSM 7029: 52 reactions and 34 genes.
The model file names no subsystems; reactions are grouped by the subsystem or pathway that their identifiers have in BiGG, VMH, KEGG or MetaCyc, so a group may be only a fragment of its pathway.

reaction | equation | compartment | EC | gene rule | PMID
Acyl-CoA dehydrogenase (butanoyl-CoA) | Butanoyl-CoA + FAD <=> Crotonoyl-CoA + FADH2 | cytosol | 1.3.99.3 | WP_047194770.1 or WP_047194772.1 or WP_047195659.1 or WP_047195899.1 or WP_047195900.1 or WP_047196413.1 or WP_047196537.1 | -
3-hydroxyacyl-CoA dehydratase (3-hydroxybutanoyl-CoA) | (S)-3-Hydroxybutanoyl-CoA <=> Crotonoyl-CoA + H2O | cytosol | 4.2.1.55 | WP_047193299.1 or WP_047193303.1 or WP_047194958.1 or WP_047195333.1 or WP_047196376.1 or WP_047197692.1 | -
Acyl-CoA dehydrogenase (hexanoyl-CoA) | FAD + Hexanoyl-CoA (n-C6:0CoA) <=> FADH2 + Trans-Hex-2-enoyl-CoA | cytosol | 1.3.99.3 | WP_047194770.1 or WP_047194772.1 or WP_047195659.1 or WP_047195899.1 or WP_047195900.1 or WP_047196413.1 or WP_047196537.1 | -
3-hydroxyacyl-CoA dehydratase (3-hydroxyhexanoyl-CoA) | (S)-3-Hydroxyhexanoyl-CoA <=> H2O + Trans-Hex-2-enoyl-CoA | cytosol | 4.2.1.74 | WP_047193299.1 or WP_047193303.1 or WP_047195333.1 or WP_047196376.1 or WP_047196408.1 or WP_047197692.1 | -
Acyl-CoA dehydrogenase (octanoyl-CoA) | FAD + Octanoyl-CoA (n-C8:0CoA) <=> FADH2 + Trans-Oct-2-enoyl-CoA | cytosol | 1.3.99.3 | WP_047194770.1 or WP_047194772.1 or WP_047195659.1 or WP_047195899.1 or WP_047195900.1 or WP_047196413.1 | -
3-hydroxyacyl-CoA dehydratase (3-hydroxyoctanoyl-CoA) | (S)-3-Hydroxyoctanoyl-CoA <=> H2O + Trans-Oct-2-enoyl-CoA | cytosol | 4.2.1.74 | WP_047193299.1 or WP_047193303.1 or WP_047195333.1 or WP_047196376.1 or WP_047196408.1 or WP_047197692.1 | -
Acyl-CoA dehydrogenase (dodecanoyl-CoA) | Dodecanoyl-CoA (n-C12:0CoA) + FAD => Trans-Dodec-2-enoyl-CoA + FADH2 | cytosol | 1.3.99.3 | WP_047194770.1 or WP_047194772.1 or WP_047195659.1 or WP_047195899.1 or WP_047195900.1 or WP_047196413.1 | -
3-hydroxyacyl-CoA dehydratase (3-hydroxydodecanoyl-CoA) | (S)-3-Hydroxydodecanoyl-CoA <=> Trans-Dodec-2-enoyl-CoA + H2O | cytosol | 4.2.1.74 | WP_047193299.1 or WP_047193303.1 or WP_047195333.1 or WP_047196376.1 or WP_047197692.1 | -
Acyl-CoA dehydrogenase (tetradecanoyl-CoA) | FAD + Tetradecanoyl-CoA (n-C14:0CoA) <=> FADH2 + Trans-Tetradec-2-enoyl-CoA | cytosol | 1.3.99.3 | WP_047194770.1 or WP_047194772.1 or WP_047195659.1 or WP_047195899.1 or WP_047195900.1 or WP_047196413.1 | -
3-cis-2-trans-enoyl-CoA isomerase | Tetradecenoyl-CoA (n-C14:1CoA) <=> Trans-Tetradec-2-enoyl-CoA | cytosol | 5.3.3.8 | WP_047193299.1 or WP_047193303.1 or WP_047194426.1 or WP_047195333.1 or WP_047197692.1 | -
3-hydroxyacyl-CoA dehydratase (3-hydroxytetradecanoyl-CoA) | (S)-3-Hydroxytetradecanoyl-CoA <=> H2O + Trans-Tetradec-2-enoyl-CoA | cytosol | 4.2.1.74 | WP_047193299.1 or WP_047193303.1 or WP_047195333.1 or WP_047196376.1 or WP_047196408.1 or WP_047197692.1 | -
Acyl-CoA dehydrogenase (octadecanoyl-CoA) | FAD + Stearoyl-CoA (n-C18:0CoA) <=> FADH2 + Trans-Octadec-2-enoyl-CoA | cytosol | - | WP_047194770.1 or WP_047194772.1 or WP_047195659.1 or WP_047195899.1 or WP_047195900.1 or WP_047196413.1 | -
3-cis-2-trans-enoyl-CoA isomerase | Octadecenoyl-CoA (n-C18:1CoA) <=> Trans-Octadec-2-enoyl-CoA | cytosol | 5.3.3.8 | WP_047193299.1 or WP_047193303.1 or WP_047194426.1 or WP_047195333.1 or WP_047197692.1 | -
3-hydroxyacyl-CoA dehydratase (3-hydroxyoctadecanoyl-CoA) | (S)-3-Hydroxyoctadecanoyl-CoA <=> H2O + Trans-Octadec-2-enoyl-CoA | cytosol | 4.2.1.134 | WP_047193299.1 or WP_047193303.1 or WP_047195333.1 or WP_047197692.1 | -
3-cis-2-trans-enoyl-CoA isomerase | Hexadecenoyl-CoA (n-C16:1CoA) <=> Trans-Hexadec-2-enoyl-CoA | cytosol | 5.3.3.8 | WP_047193299.1 or WP_047193303.1 or WP_047194426.1 or WP_047195333.1 or WP_047197692.1 | -
Acyl-CoA dehydrogenase (hexadecanoyl-CoA) | FAD + Palmitoyl-CoA (n-C16:0CoA) <=> FADH2 + Trans-Hexadec-2-enoyl-CoA | cytosol | 1.3.99.3 | WP_047194770.1 or WP_047194772.1 or WP_047195659.1 or WP_047195899.1 or WP_047195900.1 or WP_047196413.1 | -
3-hydroxyacyl-CoA dehydratase (3-hydroxyhexadecanoyl-CoA) | (S)-3-Hydroxyhexadecanoyl-CoA <=> H2O + Trans-Hexadec-2-enoyl-CoA | cytosol | 4.2.1.74 | WP_047193299.1 or WP_047193303.1 or WP_047195333.1 or WP_047196376.1 or WP_047196408.1 or WP_047197692.1 | -
3-hydroxyacyl-CoA dehydrogenase (acetoacetyl-CoA) | (S)-3-Hydroxybutanoyl-CoA + NAD+ => Acetoacetyl-CoA + H+ + NADH | cytosol | 1.1.1.35 | WP_047194426.1 or WP_047194454.1 or WP_047194958.1 | -
Acetyl-CoA C-acetyltransferase | 2 Acetyl-CoA <=> Acetoacetyl-CoA + CoA | cytosol | 2.3.1.9 | WP_047194959.1 or WP_047195172.1 or WP_047195898.1 or WP_047196410.1 | -
3-ketoacyl-CoA thiolase | Acetoacetyl-CoA + CoA => 2 Acetyl-CoA | cytosol | 2.3.1.9 | WP_047196539.1 | -
Acetyl-CoA C-acyltransferase (butanoyl-CoA) (r) | Acetyl-CoA + Butanoyl-CoA <=> 3-Oxohexanoyl-CoA + CoA | cytosol | 2.3.1.9 | WP_047196410.1 | -
3-hydroxyacyl-CoA dehydrogenase (3-oxohexanoyl-CoA) | 3-Oxohexanoyl-CoA + H+ + NADH <=> (S)-3-Hydroxyhexanoyl-CoA + NAD+ | cytosol | 1.1.1.35 | WP_047196411.1 | -
3-hydroxyacyl-CoA dehydrogenase (3-oxohexanoyl-CoA) | (S)-3-Hydroxyhexanoyl-CoA + NAD+ => 3-Oxohexanoyl-CoA + H+ + NADH | cytosol | 1.1.1.35 | WP_047194426.1 or WP_047194454.1 | -
Acetyl-CoA C-acyltransferase (hexanoyl-CoA) (r) | Acetyl-CoA + Hexanoyl-CoA (n-C6:0CoA) <=> 3-Oxooctanoyl-CoA + CoA | cytosol | 2.3.1.9 | WP_047196410.1 | -
3-hydroxyacyl-CoA dehydrogenase (3-oxooctanoyl-CoA) | 3-Oxooctanoyl-CoA + H+ + NADH <=> (S)-3-Hydroxyoctanoyl-CoA + NAD+ | cytosol | 1.1.1.35 | WP_047196411.1 | -
3-hydroxyacyl-CoA dehydrogenase (3-oxooctanoyl-CoA) | (S)-3-Hydroxyoctanoyl-CoA + NAD+ => 3-Oxooctanoyl-CoA + H+ + NADH | cytosol | 1.1.1.35 | WP_047194426.1 or WP_047194454.1 | -
Acetyl-CoA C-acyltransferase (octanoyl-CoA) (r) | Acetyl-CoA + Octanoyl-CoA (n-C8:0CoA) <=> 3-Oxodecanoyl-CoA + CoA | cytosol | 2.3.1.9 | WP_047196410.1 | -
3-hydroxyacyl-CoA dehydrogenase (3-oxodecanoyl-CoA) | 3-Oxodecanoyl-CoA + H+ + NADH <=> (S)-3-Hydroxydecanoyl-CoA + NAD+ | cytosol | 1.1.1.35 | WP_047196411.1 | -
3-hydroxyacyl-CoA dehydratase (3-hydroxydecanoyl-CoA) | (S)-3-Hydroxydecanoyl-CoA <=> Trans-Dec-2-enoyl-CoA + H2O | cytosol | 4.2.1.74 | WP_047193299.1 or WP_047193303.1 or WP_047195333.1 or WP_047196376.1 or WP_047196408.1 or WP_047197692.1 | -
Acyl-CoA dehydrogenase (decanoyl-CoA) | Decanoyl-CoA (n-C10:0CoA) + FAD <=> Trans-Dec-2-enoyl-CoA + FADH2 | cytosol | 1.3.99.3 | WP_047194770.1 or WP_047194772.1 or WP_047195659.1 or WP_047195899.1 or WP_047195900.1 or WP_047196413.1 | -
3-hydroxyacyl-CoA dehydrogenase (3-oxodecanoyl-CoA) | (S)-3-Hydroxydecanoyl-CoA + NAD+ => 3-Oxodecanoyl-CoA + H+ + NADH | cytosol | 1.1.1.35 | WP_047194426.1 or WP_047194454.1 | -
Acetyl-CoA C-acyltransferase (dodecanoyl-CoA) (r) | Acetyl-CoA + Dodecanoyl-CoA (n-C12:0CoA) <=> 3-Oxotetradecanoyl-CoA + CoA | cytosol | 2.3.1.9 | WP_047196410.1 | -
3-hydroxyacyl-CoA dehydrogenase (3-oxotetradecanoyl-CoA) | 3-Oxotetradecanoyl-CoA + H+ + NADH <=> (S)-3-Hydroxytetradecanoyl-CoA + NAD+ | cytosol | 1.1.1.35 | WP_047196411.1 | -
3-hydroxyacyl-CoA dehydrogenase (3-oxotetradecanoyl-CoA) | (S)-3-Hydroxytetradecanoyl-CoA + NAD+ => 3-Oxotetradecanoyl-CoA + H+ + NADH | cytosol | 1.1.1.35 | WP_047194426.1 or WP_047194454.1 | -
Acetyl-CoA C-acyltransferase (tetradecanoyl-CoA) (r) | Acetyl-CoA + Tetradecanoyl-CoA (n-C14:0CoA) <=> 3-Oxohexadecanoyl-CoA + CoA | cytosol | 2.3.1.9 | WP_047196410.1 | -
3-hydroxyacyl-CoA dehydrogenase (3-oxohexadecanoyl-CoA) | 3-Oxohexadecanoyl-CoA + H+ + NADH <=> (S)-3-Hydroxyhexadecanoyl-CoA + NAD+ | cytosol | 1.1.1.35 | WP_047196411.1 | -
3-hydroxyacyl-CoA dehydrogenase (3-oxohexadecanoyl-CoA) | (S)-3-Hydroxyhexadecanoyl-CoA + NAD+ => 3-Oxohexadecanoyl-CoA + H+ + NADH | cytosol | 1.1.1.35 | WP_047194426.1 or WP_047194454.1 | -
Acetyl-CoA acyltransferase (hexadecanoyl-CoA), (r) | 3-Oxooctadecanoyl-CoA + CoA <=> Acetyl-CoA + Palmitoyl-CoA (n-C16:0CoA) | cytosol | - | - | -
Acetyl-CoA carboxylase | Acetyl-CoA + ATP + Bicarbonate => ADP + H+ + Malonyl-CoA + Phosphate | cytosol | 6.4.1.2 | WP_047193759.1 and WP_047193760.1 and WP_047194180.1 and WP_047194486.1 | -
Malonyl-CoA-ACP transacylase | Acyl carrier protein + Malonyl-CoA <=> CoA + Malonyl-[acyl-carrier protein] | cytosol | 2.3.1.86 | WP_047196361.1 or (WP_047196359.1 and WP_047196361.1) | -
Fatty acid biosynthesis (n-C12:0) | Acetoacetyl-ACP + 14 H+ + 4 Malonyl-[acyl-carrier protein] + 10 NADPH => 4 Acyl carrier protein + 4 CO2 + Dodecanoyl-ACP (n-C12:0ACP) + 5 H2O + 10 NADP+ | cytosol | - | WP_047194746.1 and WP_047195254.1 and WP_047196358.1 and WP_047196360.1 | -
Acetyl-CoA ACP transacylase | Acyl carrier protein + Acetyl-CoA <=> Acetyl-ACP + CoA | cytosol | 2.3.1.86 | WP_047195839.1 or WP_047196358.1 or WP_047196362.1 or (WP_047196359.1 and WP_047196362.1) | -
Beta-ketoacyl-ACP synthase | Acetyl-ACP + H+ + Malonyl-[acyl-carrier protein] => Acyl carrier protein + Acetoacetyl-ACP + CO2 | cytosol | 2.3.1.86 | WP_047195839.1 or WP_047196358.1 or WP_047196362.1 | -
Fatty acid biosynthesis (n-C14:0) | Acetoacetyl-ACP + 17 H+ + 5 Malonyl-[acyl-carrier protein] + 12 NADPH => 5 Acyl carrier protein + 5 CO2 + 6 H2O + Myristoyl-ACP (n-C14:0ACP) + 12 NADP+ | cytosol | - | WP_047194746.1 and WP_047195254.1 and WP_047196358.1 and WP_047196360.1 | -
Fatty acid biosynthesis (n-C16:0) | Acetoacetyl-ACP + 20 H+ + 6 Malonyl-[acyl-carrier protein] + 14 NADPH => 6 Acyl carrier protein + 6 CO2 + 7 H2O + 14 NADP+ + Palmitoyl-ACP (n-C16:0ACP) | cytosol | - | WP_047194746.1 and WP_047195254.1 and WP_047196358.1 and WP_047196360.1 | -
3-hydroxy-myristoyl-ACP synthesis | Dodecanoyl-ACP (n-C12:0ACP) + 2 H+ + Malonyl-[acyl-carrier protein] + NADPH => (R)-3-Hydroxytetradecanoyl-[acyl-carrier protein] + Acyl carrier protein + CO2 + NADP+ | cytosol | - | WP_047196358.1 and WP_047196360.1 | -
Beta-ketoacyl-ACP synthase (2) | Acetyl-CoA + H+ + Malonyl-[acyl-carrier protein] => Acetoacetyl-ACP + CO2 + CoA | cytosol | 2.3.1.180 | WP_047195839.1 or WP_047196358.1 or WP_047196362.1 | -
Malonyl-ACP decarboxylase | H+ + Malonyl-[acyl-carrier protein] => Acetyl-ACP + CO2 | cytosol | 4.1.1.87 | WP_047195839.1 or WP_047196358.1 or WP_047196362.1 | -
3-hydroxyacyl-CoA dehydrogenase (3-oxooctadecanoyl-CoA) | (S)-3-Hydroxyoctadecanoyl-CoA + NAD+ => 3-Oxooctadecanoyl-CoA + H+ + NADH | cytosol | 1.1.1.35 | WP_047194426.1 | -
Acetyl-CoA C-acyltransferase (decanoyl-CoA) (r) | 3-Oxododecanoyl-CoA + CoA => Acetyl-CoA + Decanoyl-CoA (n-C10:0CoA) | cytosol | 2.3.1.9 | WP_047196410.1 | -
3-hydroxyacyl-CoA dehydrogenase (3-oxododecanoyl-CoA) | 3-Oxododecanoyl-CoA + H+ + NADH <=> (S)-3-Hydroxydodecanoyl-CoA + NAD+ | cytosol | 1.1.1.35 | WP_047196411.1 | -
3-hydroxyacyl-CoA dehydrogenase (3-oxododecanoyl-CoA) | (S)-3-Hydroxydodecanoyl-CoA + NAD+ => 3-Oxododecanoyl-CoA + H+ + NADH | cytosol | 1.1.1.35 | WP_047194426.1 or WP_047194454.1 | -

Subsystem: Membrane Lipid Metabolism